Cardiolipin Biosynthesis CL(18:2(9Z,12Z)/18:1(9Z)/18:0/14:0) (SMP0217427)

Organism: Homo sapiens
Category: Metabolite Pathway / Metabolic

Description:
Cardiolipin (CL) is an important component of the inner mitochondrial membrane where it constitutes about 20% of the total lipid composition. It is essential for the optimal function of numerous enzymes that are involved in mitochondrial energy metabolism (Wikipedia). Cardiolipin biosynthesis occurs mainly in the mitochondria, but there also exists an alternative synthesis route for CDP-diacylglycerol that takes place in the endoplasmic reticulum. This second route may supplement this pathway. All membrane-localized enzymes are coloured dark green in the image. First, dihydroxyacetone phosphate (or glycerone phosphate) from glycolysis is used by the cytosolic enzyme glycerol-3-phosphate dehydrogenase [NAD(+)] to synthesize sn-glycerol 3-phosphate. Second, the mitochondrial outer membrane enzyme glycerol-3-phosphate acyltransferase esterifies an acyl-group to the sn-1 position of sn-glycerol 3-phosphate to form 1-acyl-sn-glycerol 3-phosphate (lysophosphatidic acid or LPA). Third, the enzyme 1-acyl-sn-glycerol-3-phosphate acyltransferase converts LPA into phosphatidic acid (PA or 1,2-diacyl-sn-glycerol 3-phosphate) by esterifying an acyl-group to the sn-2 position of the glycerol backbone. PA is then transferred to the inner mitochondrial membrane to continue cardiolipin synthesis. Fourth, magnesium-dependent phosphatidate cytidylyltransferase catalyzes the conversion of PA into CDP-diacylglycerol. Fifth, CDP-diacylglycerol--glycerol-3-phosphate 3-phosphatidyltransferase synthesizes phosphatidylglycerophosphate (PGP). Sixth, phosphatidylglycerophosphatase and protein-tyrosine phosphatase dephosphorylates PGP to form phosphatidylglycerol (PG). Last, cardiolipin synthase catalyzes the synthesis of cardiolipin by transferring a phosphatidyl group from a second CDP-diacylglycerol to PG. It requires a divalent metal cation cofactor.

References:
PMID 16678169, PMID 21173190, PMID 22409430, PMID 18238778, PMID 16460752, PMID 24549054, PMID 7772607, PMID 14702039, PMID 17974005